Model Exported from COBRA Toolbox (qLSLab/integrate): Lysine metabolism
Organism: an organism or community that the file does not name
9 reactions and 10 genes.
The model file names no subsystems; reactions are grouped by the subsystem or pathway that their identifiers have in BiGG, VMH, KEGG or MetaCyc, so a group may be only a fragment of its pathway.

1. Trimethyllysine dioxygenase, EC 1.14.11.8
   AKGc + O2c + tmlysc => CO2c + 3htmelysc + succinatec  (cytoplasm)
   Genes: HGNC:18308

2. Glycine hydroxymethyltransferase, EC 4.1.2.-
   Hc + 3htmelysc => glycinec + 4tmeabutc  (cytoplasm)
   Genes: HGNC:10850

3. 4-trimethylaminobutyraldehyde dehydrogenase, EC 1.2.1.47
   NADc + H2Oc + 4tmeabutc => NADHc + 2 Hc + 4tmeabutnc  (cytoplasm)
   Genes: HGNC:412

4. 4-Trimethylammoniobutanoate,2-oxoglutarate:oxygen oxidoreductase (3-hydroxylating), EC 1.14.11.1
   AKGc + O2c + 4tmeabutnc => CO2c + carnitinec + succinatec  (cytoplasm)
   Genes: HGNC:964 Closed in the default model.

5. Saccharopine dehydrogenase (NADP, L-lysine forming), mitochondrial, EC 1.5.1.8
   AKGm + Hm + NADPHm + lysinem => H2Om + NADPm + saccharopinatem  (mitochondrion)
   Genes: HGNC:17366

6. SACCRPOX, EC 1.5.1.9
   NADm + H2Om + saccharopinatem => glutamatem + NADHm + Hm + allysinem  (mitochondrion)
   Genes: HGNC:17366

7. L-aminoadipate-semialdehyde dehydrogenase (NADH), mitochondrial, EC 1.2.1.31
   NADm + H2Om + allysinem => NADHm + 2 Hm + 2aminoadipatem  (mitochondrion)

8. AADPTA, EC 2.6.1.39
   AKGm + 2aminoadipatem => glutamatem + 2oxoadipatem  (mitochondrion)
   Genes: HGNC:17929

9. OXOADPOR, EC 1.2.1.52, 1.2.4.2, 1.8.1.4
   CoAm + NADm + 2oxoadipatem => NADHm + CO2m + glutarylCoAm  (mitochondrion)
   Genes: HGNC:2898 and HGNC:8124 and HGNC:21350 and HGNC:2911